Path2Models BMID000000142113: Fructose and mannose metabolism
Organism: Campylobacter jejuni subsp. jejuni (strain IA3902)
7 reactions and 4 genes.
The model assigns no subsystems; reactions are grouped by the KEGG pathway of their KEGG reaction, so a group may be only a fragment of its pathway. Arrows are two-way because the pipeline did not curate directions.

- D-fructofuranose 1,6-bisphosphate(4-) <=> D-glyceraldehyde 3-phosphate + glycerone phosphate in the intracellular. D-fructose-1,6-bisphosphate D-glyceraldehyde-3-phosphate-lyase (glycerone-phosphate-forming) (EC 4.1.2.13), encoded by CJSA_0565.
- glycerone phosphate <=> D-glyceraldehyde 3-phosphate in the intracellular. D-glyceraldehyde-3-phosphate aldose-ketose-isomerase (EC 5.3.1.1), encoded by CJSA_1332.
- D-glyceraldehyde + glycerone phosphate <=> D-fructofuranose 1-phosphate(2-) in the intracellular. D-Fructose 1-phosphate D-glyceraldehyde-3-phosphate-lyase (EC 4.1.2.13), encoded by CJSA_0565.
- H2O + D-fructofuranose 1,6-bisphosphate(4-) <=> beta-D-fructofuranose 6-phosphate(2-) + phosphate in the intracellular. D-Fructose-1,6-bisphosphate 1-phosphohydrolase (EC 3.1.3.11), encoded by CJSA_0795.
- H(+) + D-fructofuranose 1,6-bisphosphate(4-) + ADP <=> ATP + beta-D-fructofuranose 6-phosphate(2-) in the intracellular. ATP:D-fructose-6-phosphate 1-phosphotransferase (EC 2.7.1.11), encoded by CJSA_0795.
- H(+) + D-fructofuranose 1,6-bisphosphate(4-) + phosphate <=> diphosphate(3-) + beta-D-fructofuranose 6-phosphate(2-) in the intracellular. diphosphate:D-fructose-6-phosphate 1-phosphotransferase (EC 2.7.1.90), encoded by CJSA_0795.
- alpha-D-mannose 1-phosphate(2-) <=> D-mannopyranose 6-phosphate(2-) in the intracellular. D-mannose 6-phosphate 1,6-phosphomutase (EC 5.4.2.8), encoded by CJSA_1338.